Biosynthesis of secondary metabolites - Klebsiella variicola KP5-1 (part 2 of 3)
KEGG pathway kpk01110
Organism: Klebsiella variicola KP5-1 (Prokaryotes > Bacteria > Enterobacteria > Klebsiella)
Derived from the reference map by orthology, which does not show that the pathway is active here.

[Lysine biosynthesis, DAP aminotransferase pathway, aspartate => lysine (module M00527, partly present)]
(3) L-Aspartate 4-semialdehyde <=> (2S,4S)-4-Hydroxy-2,3,4,5-tetrahydrodipicolinate. L-Aspartate 4-semialdehyde + Pyruvate <=> (2S,4S)-4-Hydroxy-2,3,4,5-tetrahydrodipicolinate + H2O (R10147, EC 4.3.3.7). Catalysed by 4-hydroxy-tetrahydrodipicolinate synthase: A593_01670, A593_04320, A593_13140, A593_20490, A593_22825.
(4) (2S,4S)-4-Hydroxy-2,3,4,5-tetrahydrodipicolinate <=> 2,3,4,5-Tetrahydrodipicolinate. 2,3,4,5-Tetrahydrodipicolinate + NAD+ + H2O <=> (2S,4S)-4-Hydroxy-2,3,4,5-tetrahydrodipicolinate + NADH + H+ (R04198, EC 1.17.1.8). Catalysed by 4-hydroxy-tetrahydrodipicolinate reductase: A593_14565. Alternatively: 2,3,4,5-Tetrahydrodipicolinate + NADP+ + H2O <=> (2S,4S)-4-Hydroxy-2,3,4,5-tetrahydrodipicolinate + NADPH + H+ (R04199, EC 1.17.1.8). Catalysed by 4-hydroxy-tetrahydrodipicolinate reductase: A593_14565.
(5) 2,3,4,5-Tetrahydrodipicolinate <=> LL-2,6-Diaminoheptanedioate. Reaction R07613. No gene is listed for this step.
(6) LL-2,6-Diaminoheptanedioate <=> meso-2,6-Diaminoheptanedioate (R02735, EC 5.1.1.7). Catalysed by diaminopimelate epimerase: dapF (A593_11650), A593_24385.
(7) meso-2,6-Diaminoheptanedioate <=> L-Lysine. meso-2,6-Diaminoheptanedioate <=> L-Lysine + CO2 (R00451, EC 4.1.1.20). Catalysed by diaminopimelate decarboxylase: A593_06395.

[Siroheme biosynthesis, glutamyl-tRNA => siroheme (module M00846, partly present)]
(1) L-Glutamyl-tRNA(Glu) <=> (S)-4-Amino-5-oxopentanoate. Reaction R04109 (hemA), as in step 2 of module M00121.
(2) (S)-4-Amino-5-oxopentanoate <=> 5-Aminolevulinate. Reaction R02272 (A593_15260), as in step 3 of module M00121.
(3) 5-Aminolevulinate <=> Porphobilinogen. Reaction R00036. No gene is listed for this step.
(4) Porphobilinogen <=> Hydroxymethylbilane. Reaction R00084 (hemC), as in step 5 of module M00121.
(5) Hydroxymethylbilane <=> Uroporphyrinogen III. Reaction R03165 (hemD), as in step 6 of module M00121.
(6) Uroporphyrinogen III <=> Precorrin 2. 2 S-Adenosyl-L-methionine + Uroporphyrinogen III <=> 2 S-Adenosyl-L-homocysteine + Precorrin 2 (R03194, EC 2.1.1.107). Catalysed by uroporphyrin-III C-methyltransferase / precorrin-2 dehydrogenase / sirohydrochlorin ferrochelatase: A593_05760, cysG (A593_08965); uroporphyrin-III C-methyltransferase: A593_11620.
(7) Precorrin 2 <=> Sirohydrochlorin. Precorrin 2 + NAD+ <=> Sirohydrochlorin + NADH + H+ (R03947, EC 1.3.1.76). Catalysed by uroporphyrin-III C-methyltransferase / precorrin-2 dehydrogenase / sirohydrochlorin ferrochelatase: A593_05760, cysG.
(8) Sirohydrochlorin <=> Siroheme. Siroheme + 2 H+ <=> Fe2+ + Sirohydrochlorin (R02864, EC 4.99.1.4). Catalysed by uroporphyrin-III C-methyltransferase / precorrin-2 dehydrogenase / sirohydrochlorin ferrochelatase: A593_05760, cysG.

[Threonine biosynthesis, aspartate => homoserine => threonine (module M00018, partly present)]
(1) L-Aspartate <=> 4-Phospho-L-aspartate. Reaction R00480 (A593_12160, thrA, metL), as in step 1 of module M00527.
(2) 4-Phospho-L-aspartate <=> L-Aspartate 4-semialdehyde. Reaction R02291 (A593_09200, A593_23660), as in step 2 of module M00527.
(3) L-Aspartate 4-semialdehyde <=> L-Homoserine. L-Homoserine + NAD+ <=> L-Aspartate 4-semialdehyde + NADH + H+ (R01773, EC 1.1.1.3). Catalysed by bifunctional aspartokinase / homoserine dehydrogenase 1: thrA; bifunctional aspartokinase / homoserine dehydrogenase 2: metL. Alternatively: L-Homoserine + NADP+ <=> L-Aspartate 4-semialdehyde + NADPH + H+ (R01775, EC 1.1.1.3). Catalysed by bifunctional aspartokinase / homoserine dehydrogenase 1: thrA; bifunctional aspartokinase / homoserine dehydrogenase 2: metL.
(4) L-Homoserine <=> O-Phospho-L-homoserine. Reaction R01771. No gene is listed for this step.
(5) O-Phospho-L-homoserine <=> L-Threonine. O-Phospho-L-homoserine + H2O <=> L-Threonine + Orthophosphate (R01466, EC 4.2.3.1). Catalysed by threonine synthase: A593_14370.

[Ornithine-ammonia cycle (module M00978, partly present)]
(1) Ammonia <=> L-Glutamine. ATP + L-Glutamate + Ammonia <=> ADP + Orthophosphate + L-Glutamine (R00253, EC 6.3.1.2). Catalysed by glutamine synthetase: glnA (A593_11000), A593_26050.
(2) L-Glutamine <=> Carbamoyl phosphate. 2 ATP + L-Glutamine + HCO3- + H2O <=> 2 ADP + Orthophosphate + L-Glutamate + Carbamoyl phosphate (R00575, EC 6.3.5.5). Catalysed by carbamoyl-phosphate synthase large subunit: carB (A593_14575); carbamoyl-phosphate synthase small subunit: A593_14570.
(3) Carbamoyl phosphate <=> L-Citrulline. Carbamoyl phosphate + L-Ornithine <=> Orthophosphate + L-Citrulline (R01398, EC 2.1.3.3). Catalysed by ornithine carbamoyltransferase: A593_13345.
(4) L-Citrulline <=> N-(L-Arginino)succinate. ATP + L-Citrulline + L-Aspartate <=> AMP + Diphosphate + N-(L-Arginino)succinate (R01954, EC 6.3.4.5). Catalysed by argininosuccinate synthase: A593_08095.
(5) N-(L-Arginino)succinate <=> L-Arginine. N-(L-Arginino)succinate <=> Fumarate + L-Arginine (R01086, EC 4.3.2.1). Catalysed by argininosuccinate lyase: A593_11365.
(6) L-Arginine <=> CO2 + Ammonia. Reaction R13308. No gene is listed for this step.

[Trehalose biosynthesis, D-glucose-1P => trehalose (module M00565, partly present)]
(1) D-Glucose 1-phosphate <=> ADP-glucose. ATP + D-Glucose 1-phosphate <=> Diphosphate + ADP-glucose (R00948, EC 2.7.7.27). Catalysed by glucose-1-phosphate adenylyltransferase: glgC (A593_09185).
(2) ADP-glucose <=> Amylose. ADP-glucose + Amylose <=> ADP + Amylose (R02421, EC 2.4.1.21). Catalysed by starch synthase: glgA (A593_09180).
(3) Amylose <=> Starch (R02110, EC 2.4.1.18). Catalysed by 1,4-alpha-glucan branching enzyme: A593_09195.
(4) Starch <=> Maltodextrin. Reaction R11261. No gene is listed for this step.
(5) Maltodextrin <=> 1-alpha-D-[(1->4)-alpha-D-Glucosyl](n-1)-alpha-D-glucopyranoside. Reaction R01824. No gene is listed for this step.
(6) 1-alpha-D-[(1->4)-alpha-D-Glucosyl](n-1)-alpha-D-glucopyranoside <=> alpha,alpha-Trehalose. Reaction R11256. No gene is listed for this step.

[dTDP-L-Rha biosynthesis, Glc-1P => dTDP-L-Rha (module M00793, partly present)]
(1) D-Glucose 1-phosphate <=> dTDP-glucose. dTTP + D-Glucose 1-phosphate <=> Diphosphate + dTDP-glucose (R02328, EC 2.7.7.24). Catalysed by glucose-1-phosphate thymidylyltransferase: A593_11550.
(2) dTDP-glucose <=> dTDP-4-oxo-6-deoxy-D-glucose. dTDP-glucose <=> dTDP-4-oxo-6-deoxy-D-glucose + H2O (R06513, EC 4.2.1.46). Catalysed by dTDP-glucose 4,6-dehydratase: A593_11545.
(3) dTDP-4-oxo-6-deoxy-D-glucose <=> dTDP-4-dehydro-beta-L-rhamnose. Reaction R06514. No gene is listed for this step.
(4) dTDP-4-dehydro-beta-L-rhamnose <=> dTDP-L-rhamnose. Reaction R02777. No gene is listed for this step.

[Further reactions]
* 3-Oxo-OPC8-CoA <=> OPC6-CoA. OPC6-CoA + Acetyl-CoA <=> CoA + 3-Oxo-OPC8-CoA (R07891, EC 2.3.1.16). Catalysed by acetyl-CoA acyltransferase: fadI (A593_03505), fadA (A593_11805).
* 3-Oxo-OPC6-CoA <=> OPC4-CoA. OPC4-CoA + Acetyl-CoA <=> CoA + 3-Oxo-OPC6-CoA (R07895, EC 2.3.1.16). Catalysed by acetyl-CoA acyltransferase: fadI, fadA.
* 3-Oxo-OPC4-CoA <=> (+)-7-Isojasmonic acid CoA. (+)-7-Isojasmonic acid CoA + Acetyl-CoA <=> CoA + 3-Oxo-OPC4-CoA (R07899, EC 2.3.1.16). Catalysed by acetyl-CoA acyltransferase: fadI, fadA.
* Acetyl-CoA <=> Acetoacetyl-CoA. 2 Acetyl-CoA <=> CoA + Acetoacetyl-CoA (R00238, EC 2.3.1.16, 2.3.1.9). Catalysed by acetyl-CoA C-acetyltransferase: A593_06480, A593_21990; acetyl-CoA acyltransferase: fadI, fadA.
* trans-Anhydromevalonate 5-phosphate <=> Isopentenyl phosphate. trans-Anhydromevalonate 5-phosphate <=> Isopentenyl phosphate + CO2 (R12895, EC 4.1.1.126). Catalysed by flavin prenyltransferase: A593_03365, A593_05675.
* 2-Phosphoglycolate <=> Glycolate. 2-Phosphoglycolate + H2O <=> Glycolate + Orthophosphate (R01334, EC 3.1.3.18). Catalysed by phosphoglycolate phosphatase: A593_08975.
* Hydrogen peroxide <=> Oxygen. 2 Hydrogen peroxide <=> Oxygen + 2 H2O (R00009, EC 1.11.1.6). Catalysed by catalase: katE (A593_20910).
* Glyoxylate + L-Glutamate <=> 2-Oxoglutarate + Glycine. Glycine + 2-Oxoglutarate <=> Glyoxylate + L-Glutamate (R00372, EC 2.6.1.-). Catalysed by 2-aminoadipate transaminase: A593_07145.
* Glycine <=> L-Serine. 5,10-Methylenetetrahydrofolate + Glycine + H2O <=> Tetrahydrofolate + L-Serine (R00945, EC 2.1.2.1). Catalysed by glycine hydroxymethyltransferase: A593_04610.
* Hydroxypyruvate <=> D-Glycerate. D-Glycerate + NAD+ <=> Hydroxypyruvate + NADH + H+ (R01388, EC 1.1.1.81). Catalysed by glyoxylate/hydroxypyruvate/2-ketogluconate reductase: A593_09785; glyoxylate/hydroxypyruvate reductase: A593_05070, ghrA (A593_19780), A593_26115.
* Hydroxypyruvate <=> D-Glycerate. D-Glycerate + NADP+ <=> Hydroxypyruvate + NADPH + H+ (R01392, EC 1.1.1.79, 1.1.1.81). Catalysed by glyoxylate/hydroxypyruvate/2-ketogluconate reductase: A593_09785; glyoxylate/hydroxypyruvate reductase: A593_05070, ghrA, A593_26115.
* Glycine <=> Ammonia. Glycine + Tetrahydrofolate + NAD+ <=> 5,10-Methylenetetrahydrofolate + Ammonia + CO2 + NADH + H+ (R01221, EC 1.4.1.27). Catalysed by glycine cleavage system P protein (glycine dehydrogenase): A593_06865; dihydrolipoyl dehydrogenase: A593_15010, A593_15720; glycine cleavage system T protein (aminomethyltransferase): gcvT (A593_06875); glycine cleavage system H protein: A593_06870.
* D-Fructose 6-phosphate <=> D-Mannose 6-phosphate. D-Mannose 6-phosphate <=> D-Fructose 6-phosphate (R00772, EC 5.3.1.8). Catalysed by mannose-6-phosphate isomerase: A593_22125.
* D-Mannose 6-phosphate <=> D-Mannose 1-phosphate (R01818, EC 5.4.2.8). Catalysed by phosphomannomutase: A593_02315.
* D-Mannose 1-phosphate <=> GDP-mannose. GTP + D-Mannose 1-phosphate <=> Diphosphate + GDP-mannose (R00885, EC 2.7.7.13). Catalysed by mannose-1-phosphate guanylyltransferase: cpsB (A593_02320).
* Anthraniloyl-CoA <=> 2-Methylquinolin-4-ol. Anthraniloyl-CoA + 2 Malonyl-CoA <=> 2-Methylquinolin-4-ol + 3 CO2 + 3 CoA (R12049, EC 2.3.1.-). Catalysed by acyl carrier protein: A593_19960.
* Indoleglycerol phosphate <=> Indole. Indoleglycerol phosphate <=> Indole + D-Glyceraldehyde 3-phosphate (R02340, EC 4.2.1.20). Catalysed by tryptophan synthase alpha chain: A593_21015; tryptophan synthase beta chain: A593_21020.
* L-Methionine <=> S-Adenosyl-L-methionine. Orthophosphate + Diphosphate + S-Adenosyl-L-methionine <=> ATP + L-Methionine + H2O (R00177, EC 2.5.1.6). Catalysed by S-adenosylmethionine synthetase: A593_06985.
* Prephenate <=> L-Arogenate. Oxaloacetate + L-Arogenate <=> L-Aspartate + Prephenate (R01731, EC 2.6.1.57). Catalysed by aromatic-amino-acid transaminase: A593_12285, A593_21660.
* L-Arogenate <=> L-Phenylalanine. L-Arogenate <=> L-Phenylalanine + H2O + CO2 (R00691, EC 4.2.1.51, 4.2.1.91). Catalysed by cyclohexadienyl dehydratase: A593_05085; chorismate mutase / prephenate dehydratase: pheA.
* 3-Dehydroshikimate <=> 3,4-Dihydroxybenzoate. 3-Dehydroshikimate <=> 3,4-Dihydroxybenzoate + H2O (R01627, EC 4.2.1.118). Catalysed by 3-dehydroshikimate dehydratase: A593_25705.
* L-Lysine <=> Cadaverine. L-Lysine <=> Cadaverine + CO2 (R00462, EC 4.1.1.18). Catalysed by lysine decarboxylase: A593_15410, A593_16900.
* L-Glutamate + L-Cysteine => gamma-L-Glutamyl-L-cysteine. ATP + L-Glutamate + L-Cysteine <=> ADP + Orthophosphate + gamma-L-Glutamyl-L-cysteine (R00894, EC 6.3.2.2). Catalysed by glutamate---cysteine ligase: A593_05275.
* trans,trans-Farnesyl diphosphate <=> di-trans,poly-cis-Undecaprenyl diphosphate. trans,trans-Farnesyl diphosphate + 8 Isopentenyl diphosphate <=> di-trans,poly-cis-Undecaprenyl diphosphate + 8 Diphosphate (R06447, EC 2.5.1.31). Catalysed by undecaprenyl diphosphate synthase: A593_15350.
* trans,trans-Farnesyl diphosphate <=> all-trans-Octaprenyl diphosphate. trans,trans-Farnesyl diphosphate + 5 Isopentenyl diphosphate <=> all-trans-Octaprenyl diphosphate + 5 Diphosphate (R09248, EC 2.5.1.90). Catalysed by octaprenyl-diphosphate synthase: A593_08180.
* Acyl-carrier protein + Malonyl-CoA <=> Malonyl-[acyl-carrier protein]. Malonyl-CoA + Acyl-carrier protein <=> CoA + Malonyl-[acyl-carrier protein] (R01626, EC 2.3.1.39). Catalysed by [acyl-carrier-protein] S-malonyltransferase: A593_19950.
* Acetyl-CoA <=> Malonyl-CoA. ATP + Acetyl-CoA + HCO3- <=> ADP + Orthophosphate + Malonyl-CoA (R00742, EC 6.4.1.2). Catalysed by acetyl-CoA carboxylase, biotin carboxylase subunit: A593_08520; acetyl-CoA carboxylase carboxyl transferase subunit alpha: A593_15405; acetyl-CoA carboxylase carboxyl transferase subunit beta: A593_03390; acetyl-CoA carboxylase biotin carboxyl carrier protein: A593_08515.
* Acetate <=> Acetyl-CoA. ATP + Acetate + CoA <=> AMP + Diphosphate + Acetyl-CoA (R00235, EC 6.2.1.1). Catalysed by acetyl-CoA synthetase: A593_12480.
* Propanoyl-CoA + Acetyl-CoA <=> 2-Methylacetoacetyl-CoA. Propanoyl-CoA + Acetyl-CoA <=> CoA + 2-Methylacetoacetyl-CoA (R00927, EC 2.3.1.16). Catalysed by acetyl-CoA acyltransferase: fadI, fadA.
* cis-beta-D-Glucosyl-2-hydroxycinnamate <=> cis-2-Hydroxycinnamate. cis-beta-D-Glucosyl-2-hydroxycinnamate + H2O <=> cis-2-Hydroxycinnamate + D-Glucose (R04998, EC 3.2.1.21). Catalysed by beta-glucosidase: A593_02635.
* Acetaldehyde <=> Acetate. Acetaldehyde + NADP+ + H2O <=> Acetate + NADPH + H+ (R00711, EC 1.2.1.-). Catalysed by aldehyde dehydrogenase: A593_05125.
* Malonyl-CoA <=> Dodecanoyl-[acyl-carrier protein]. Malonyl-CoA + Acetyl-CoA <=> Dodecanoyl-[acyl-carrier protein] (R11671). Catalysed by 3-oxoacyl-[acyl-carrier protein] reductase: A593_01840, A593_01845, A593_17560, fabG (A593_19955), A593_20530; enoyl-[acyl-carrier protein] reductase I: A593_21170; [acyl-carrier-protein] S-malonyltransferase: A593_19950.
* L-Aspartate <=> Oxaloacetate. L-Aspartate + 2-Oxoglutarate <=> Oxaloacetate + L-Glutamate (R00355, EC 2.6.1.1). Catalysed by aspartate aminotransferase: A593_20480; aspartate aminotransferase: A593_19295.
* Oxaloacetate <=> Phosphoenolpyruvate. ATP + Oxaloacetate <=> ADP + Phosphoenolpyruvate + CO2 (R00341, EC 4.1.1.49). Catalysed by phosphoenolpyruvate carboxykinase (ATP): A593_00965, A593_09060.
* Phosphoenolpyruvate + Glycerone <=> Pyruvate + Glycerone phosphate (R01012, EC 2.7.1.121). Catalysed by phosphoenolpyruvate---glycerone phosphotransferase subunit DhaK: A593_07725.
* Pyruvate <=> Phosphoenolpyruvate. ATP + Pyruvate + H2O <=> AMP + Phosphoenolpyruvate + Orthophosphate (R00199, EC 2.7.9.2). Catalysed by pyruvate, water dikinase: A593_00365.
* Pyruvate <=> Phosphoenolpyruvate. ATP + Pyruvate <=> ADP + Phosphoenolpyruvate (R00200, EC 2.7.1.40). Catalysed by pyruvate kinase: A593_01465, A593_25725.
* Pyruvate <=> Acetyl-CoA. Pyruvate + CoA + NAD+ <=> Acetyl-CoA + CO2 + NADH + H+ (R00209, EC 1.2.1.104). Catalysed by pyruvate dehydrogenase E1 component: aceE (A593_15000); dihydrolipoyl dehydrogenase: A593_15010, A593_15720; pyruvate dehydrogenase E2 component (dihydrolipoyllysine-residue acetyltransferase): aceF (A593_15005), A593_15725.
* Pyruvate <=> Acetyl-CoA. 2 Reduced ferredoxin + Acetyl-CoA + CO2 + 2 H+ <=> 2 Oxidized ferredoxin + Pyruvate + CoA (R01196, EC 1.2.7.1). Catalysed by pyruvate-ferredoxin/flavodoxin oxidoreductase: A593_02110, A593_21730.
* 4-Coumarate <=> 4-Hydroxystyrene. 4-Coumarate <=> 4-Hydroxystyrene + CO2 (R02952, EC 4.1.1.102). Catalysed by flavin prenyltransferase: A593_03365, A593_05675.
* Dopamine <=> 3,4-Dihydroxyphenylacetaldehyde. Dopamine + H2O + Oxygen <=> 3,4-Dihydroxyphenylacetaldehyde + Ammonia + Hydrogen peroxide (R04300, EC 1.4.3.21). Catalysed by primary-amine oxidase: tynA (A593_21840).
* L-Tyrosine <=> 3-(4-Hydroxyphenyl)pyruvate. L-Tyrosine + 2-Oxoglutarate <=> 3-(4-Hydroxyphenyl)pyruvate + L-Glutamate (R00734, EC 2.6.1.1, 2.6.1.57, 2.6.1.9). Catalysed by aspartate aminotransferase: A593_20480; aspartate aminotransferase: A593_19295; histidinol-phosphate aminotransferase: A593_02235; aromatic-amino-acid transaminase: A593_12285, A593_21660.
* Dimethylallyl diphosphate <=> tRNA containing 6-isopentenyladenosine. Dimethylallyl diphosphate + tRNA adenine <=> Diphosphate + tRNA containing 6-isopentenyladenosine (R01122, EC 2.5.1.75). Catalysed by tRNA dimethylallyltransferase: miaA (A593_12915).
* Dimethylallyl diphosphate <=> 1-Hydroxy-2-methyl-2-butenyl 4-diphosphate. Dimethylallyl diphosphate + 2 Oxidized ferredoxin + H2O <=> 1-Hydroxy-2-methyl-2-butenyl 4-diphosphate + 2 Reduced ferredoxin + 2 H+ (R08210, EC 1.17.7.4). Catalysed by 4-hydroxy-3-methylbut-2-en-1-yl diphosphate reductase: ispH.
* Menaquinone <=> Menaquinol. Menaquinone + H+ + NADH <=> Menaquinol + NAD+ (R02964, EC 1.6.5.2). Catalysed by NAD(P)H dehydrogenase (quinone): A593_13785; NAD(P)H dehydrogenase (quinone): A593_19645; NAD(P)H dehydrogenase (quinone): A593_13090.
* Isochorismate <=> (2S,3S)-2,3-Dihydro-2,3-dihydroxybenzoate. Isochorismate + H2O <=> (2S,3S)-2,3-Dihydro-2,3-dihydroxybenzoate + Pyruvate (R03037, EC 3.3.2.1). Catalysed by bifunctional isochorismate lyase / aryl carrier protein: A593_17525.
* (2S,3S)-2,3-Dihydro-2,3-dihydroxybenzoate <=> 2,3-Dihydroxybenzoate. (2S,3S)-2,3-Dihydro-2,3-dihydroxybenzoate + NAD+ <=> 2,3-Dihydroxybenzoate + NADH + H+ (R01505, EC 1.3.1.28). Catalysed by 2,3-dihydro-2,3-dihydroxybenzoate dehydrogenase: A593_17530.
* 2,3-Dihydroxybenzoate <=> Enterochelin. 6 ATP + 3 2,3-Dihydroxybenzoate + 3 L-Serine <=> Enterochelin + 6 AMP + 6 Diphosphate (R07644, EC 6.3.2.14). Catalysed by bifunctional isochorismate lyase / aryl carrier protein: A593_17525; enterobactin synthetase component D / holo-[acyl-carrier protein] synthase: A593_17460; 2,3-dihydroxybenzoate---[aryl-carrier protein] ligase: entE (A593_17520); L-serine---[L-seryl-carrier protein] ligase: A593_17480.
* Phylloquinol <=> Phylloquinone. Phylloquinone + NADH + H+ <=> Phylloquinol + NAD+ (R03816, EC 1.6.5.2). Catalysed by NAD(P)H dehydrogenase (quinone): A593_13785; NAD(P)H dehydrogenase (quinone): A593_19645; NAD(P)H dehydrogenase (quinone): A593_13090.
* (S)-2-Acetolactate <=> (R)-Acetoin. (S)-2-Acetolactate <=> (R)-Acetoin + CO2 (R02948, EC 4.1.1.5). Catalysed by acetolactate decarboxylase: A593_25260.
* Diacetyl <=> (S)-Acetoin. Diacetyl + NADH + H+ <=> (S)-Acetoin + NAD+ (R09078, EC 1.1.1.304). Catalysed by meso-butanediol dehydrogenase / (S,S)-butanediol dehydrogenase / diacetyl reductase: A593_17415, A593_25270.
* L-Valine <=> 3-Methyl-2-oxobutanoic acid. L-Valine + Pyruvate <=> 3-Methyl-2-oxobutanoic acid + L-Alanine (R01215, EC 2.6.1.66). Catalysed by valine--pyruvate aminotransferase: avtA (A593_09890); alanine-synthesizing transaminase: A593_03265.
* 2-Oxoglutarate <=> Succinyl-CoA. 2-Oxoglutarate + CoA + NAD+ <=> Succinyl-CoA + CO2 + NADH + H+ (R08549, EC 1.2.1.105). Catalysed by 2-oxoglutarate dehydrogenase E1 component: A593_18150; dihydrolipoyl dehydrogenase: A593_15010, A593_15720; 2-oxoglutarate dehydrogenase E2 component (dihydrolipoamide succinyltransferase): A593_18155.
* L-Glutamate <=> 2-Oxoglutarate. 2 L-Glutamate + NADP+ <=> L-Glutamine + 2-Oxoglutarate + NADPH + H+ (R00114, EC 1.4.1.13). Catalysed by glutamate synthase (NADPH) large chain: gltB (A593_08315); glutamate synthase (NADPH) small chain: A593_08320.
* L-Glutamate <=> L-Glutamyl 5-phosphate. ATP + L-Glutamate <=> ADP + L-Glutamyl 5-phosphate (R00239, EC 2.7.2.11). Catalysed by glutamate 5-kinase: A593_15780.
* L-Glutamate <=> N-Acetyl-L-glutamate. Acetyl-CoA + L-Glutamate <=> CoA + N-Acetyl-L-glutamate (R00259, EC 2.3.1.1). Catalysed by amino-acid N-acetyltransferase: A593_06260.
* N-Acetyl-L-glutamate <=> N-Acetyl-L-glutamate 5-phosphate. ATP + N-Acetyl-L-glutamate <=> ADP + N-Acetyl-L-glutamate 5-phosphate (R02649, EC 2.7.2.8). Catalysed by acetylglutamate kinase: A593_11360.
* L-Glutamate + L-Aspartate 4-semialdehyde <=> 2-Oxoglutarate + L-2,4-Diaminobutanoate (R06977, EC 2.6.1.76). Catalysed by diaminobutyrate-2-oxoglutarate transaminase: A593_23870.
* Links L-2,4-Diaminobutanoate and 1,3-Diaminopropane. L-2,4-Diaminobutanoate <=> 1,3-Diaminopropane + CO2 (R07650, EC 4.1.1.86). Catalysed by L-2,4-diaminobutyrate decarboxylase: A593_23875.
* Uroporphyrinogen I <=> Coproporphyrinogen I. Uroporphyrinogen I <=> Coproporphyrinogen I + 4 CO2 (R04972, EC 4.1.1.37). Catalysed by uroporphyrinogen decarboxylase: hemE.
* Heme <=> Heme O. Heme + H2O + trans,trans-Farnesyl diphosphate <=> Heme O + Diphosphate (R07411, EC 2.5.1.141). Catalysed by heme o synthase: A593_16335.
* 3-Phospho-D-glycerate <=> 3-Phospho-D-glyceroyl phosphate. ATP + 3-Phospho-D-glycerate <=> ADP + 3-Phospho-D-glyceroyl phosphate (R01512, EC 2.7.2.3). Catalysed by phosphoglycerate kinase: A593_06945.
* 3-Phospho-D-glycerate <=> 3-Phosphonooxypyruvate. 3-Phospho-D-glycerate + NAD+ <=> 3-Phosphonooxypyruvate + NADH + H+ (R01513, EC 1.1.1.95). Catalysed by D-3-phosphoglycerate dehydrogenase / 2-oxoglutarate reductase: A593_06910, A593_17650.
* L-Serine <=> Pyruvate. L-Serine <=> Pyruvate + Ammonia (R00220, EC 4.3.1.17, 4.3.1.19). Catalysed by L-serine dehydratase: A593_01260, A593_05890; threonine dehydratase: A593_01015, A593_11460.
* L-Serine <=> O-Phospho-L-serine. O-Phospho-L-serine + H2O <=> L-Serine + Orthophosphate (R00582, EC 3.1.3.3). Catalysed by phosphoserine phosphatase: serB (A593_14285).
* O-Phospho-L-serine <=> 3-Phosphonooxypyruvate. O-Phospho-L-serine + 2-Oxoglutarate <=> 3-Phosphonooxypyruvate + L-Glutamate (R04173, EC 2.6.1.52). Catalysed by phosphoserine aminotransferase: A593_19195.
* L-Serine <=> L-Cysteine. L-Serine + Hydrogen sulfide <=> L-Cysteine + H2O (R00891, EC 4.2.1.22). Catalysed by cystathionine beta-synthase: A593_07110.
* L-Serine <=> L-Cystathionine. L-Serine + L-Homocysteine <=> L-Cystathionine + H2O (R01290, EC 4.2.1.22). Catalysed by cystathionine beta-synthase: A593_07110.
* L-Cystathionine <=> L-Cysteine. L-Cystathionine + H2O <=> L-Cysteine + Ammonia + 2-Oxobutanoate (R01001, EC 4.4.1.1). Catalysed by cystathionine gamma-lyase: A593_07115.
* L-Cystathionine <=> L-Homocysteine. L-Cystathionine + H2O <=> L-Homocysteine + Ammonia + Pyruvate (R01286, EC 4.4.1.13). Catalysed by cysteine-S-conjugate beta-lyase: A593_07195.
* L-Homocysteine <=> L-Methionine. 5-Methyltetrahydrofolate + L-Homocysteine <=> Tetrahydrofolate + L-Methionine (R00946, EC 2.1.1.13). Catalysed by 5-methyltetrahydrofolate--homocysteine methyltransferase: metH (A593_12085).
* 2-(2'-Methylthio)ethylmalic acid <=> 3-(2'-Methylthio)ethylmalic acid (R08620, EC 4.2.1.170). Catalysed by 3-isopropylmalate/(R)-2-methylmalate dehydratase large subunit: A593_14790.
* 2-Oxo-5-methylthiopentanoic acid <=> Homomethionine. 2-Oxo-5-methylthiopentanoic acid + L-Amino acid <=> Homomethionine + 2-Oxo acid (R08622, EC 2.6.1.-). Catalysed by branched-chain amino acid aminotransferase: A593_11450.
* L-Homocysteine <=> L-Methionine. 5-Methyltetrahydropteroyltri-L-glutamate + L-Homocysteine <=> Tetrahydropteroyltri-L-glutamate + L-Methionine (R04405, EC 2.1.1.14). Catalysed by 5-methyltetrahydropteroyltriglutamate--homocysteine methyltransferase: A593_00330, A593_11735.
* L-Homocysteine <=> L-Methionine. S-Methyl-L-methionine + L-Homocysteine <=> 2 L-Methionine (R11063, EC 2.1.1.10). Catalysed by homocysteine S-methyltransferase: A593_15930.
* D-Glycerate <=> 2-Phospho-D-glycerate. D-Glycerate + ATP <=> 2-Phospho-D-glycerate + ADP (R08572, EC 2.7.1.165). Catalysed by glycerate 2-kinase: A593_05830, A593_07940; glycerate 2-kinase: A593_21010.
* 2-Phospho-D-glycerate <=> Phosphoenolpyruvate. 2-Phospho-D-glycerate <=> Phosphoenolpyruvate + H2O (R00658, EC 4.2.1.11). Catalysed by enolase 1/2/3: eno (A593_05800), A593_26150.
* 2-Phospho-D-glycerate <=> 3-Phospho-D-glycerate (R01518, EC 5.4.2.11, 5.4.2.12). Catalysed by 2,3-bisphosphoglycerate-dependent phosphoglycerate mutase: gpmA (A593_18285); 2,3-bisphosphoglycerate-independent phosphoglycerate mutase: A593_09995; 2,3-bisphosphoglycerate-dependent phosphoglycerate mutase: A593_14320.
* Ammonia <=> L-Glutamine. L-Glutamine + H2O <=> L-Glutamate + Ammonia (R00256, EC 3.5.1.2, 6.3.5.5). Catalysed by glutaminase: A593_22870; carbamoyl-phosphate synthase large subunit: carB; carbamoyl-phosphate synthase small subunit: A593_14570.
* L-Proline <=> (S)-1-Pyrroline-5-carboxylate. L-Proline + NAD+ <=> (S)-1-Pyrroline-5-carboxylate + NADH + H+ (R01248, EC 1.5.1.2). Catalysed by pyrroline-5-carboxylate reductase: A593_02955, A593_16025.
* L-Proline <=> (S)-1-Pyrroline-5-carboxylate. L-Proline + NADP+ <=> (S)-1-Pyrroline-5-carboxylate + NADPH + H+ (R01251, EC 1.5.1.2). Catalysed by pyrroline-5-carboxylate reductase: A593_02955, A593_16025.
* L-Proline <=> (S)-1-Pyrroline-5-carboxylate. L-Proline + Quinone <=> (S)-1-Pyrroline-5-carboxylate + Hydroquinone (R01253, EC 1.5.5.2). Catalysed by RHH-type transcriptional regulator, proline utilization regulon repressor / proline dehydrogenase / delta 1-pyrroline-5-carboxylate dehydrogenase: putA (A593_19705).
* ATP + Glycerol <=> ADP + sn-Glycerol 3-phosphate (R00847, EC 2.7.1.30). Catalysed by glycerol kinase: glpK (A593_10280), A593_17440.
* Links Glycerol and Glycerone. Glycerol + NAD+ <=> Glycerone + NADH + H+ (R01034, EC 1.1.1.6). Catalysed by glycerol dehydrogenase: gldA (A593_07720), gldA (A593_11325).
* Phosphatidate <=> CDP-diacylglycerol. CDP-diacylglycerol + H2O <=> CMP + Phosphatidate (R01797, EC 3.6.1.26). Catalysed by CDP-diacylglycerol pyrophosphatase: A593_10260.
* CDP-diacylglycerol <=> Phosphatidylserine. CDP-diacylglycerol + L-Serine <=> CMP + Phosphatidylserine (R01800, EC 2.7.8.8). Catalysed by CDP-diacylglycerol---serine O-phosphatidyltransferase: pssA (A593_04770).
* Phosphatidylserine <=> Phosphatidylethanolamine. Phosphatidylserine <=> Phosphatidylethanolamine + CO2 (R02055, EC 4.1.1.65). Catalysed by phosphatidylserine decarboxylase: psd (A593_12855).
* Phosphatidate <=> CDP-diacylglycerol. CTP + Phosphatidate <=> Diphosphate + CDP-diacylglycerol (R01799, EC 2.7.7.41). Catalysed by phosphatidate cytidylyltransferase: cdsA (A593_15355).
* Phosphatidate <=> 1-Acyl-sn-glycerol 3-phosphate. Phosphatidate + CoA <=> 1-Acyl-sn-glycerol 3-phosphate + Acyl-CoA (R02241, EC 2.3.1.51). Catalysed by 1-acyl-sn-glycerol-3-phosphate acyltransferase: A593_07230.
* 1,2-Diacyl-sn-glycerol <=> Phosphatidate. ATP + 1,2-Diacyl-sn-glycerol <=> ADP + Phosphatidate (R02240, EC 2.7.1.107). Catalysed by diacylglycerol kinase (ATP): A593_12230.
* Phosphatidylcholine <=> (9Z,12Z,15Z)-Octadecatrienoic acid. Phosphatidylcholine + H2O <=> 1-Acyl-sn-glycero-3-phosphocholine + (9Z,12Z,15Z)-Octadecatrienoic acid (R07859, EC 3.1.1.4). Catalysed by phospholipase A1/A2: A593_11690.
* Phosphatidylcholine <=> (9Z,12Z,15Z)-Octadecatrienoic acid. Phosphatidylcholine + H2O <=> 2-Acyl-sn-glycero-3-phosphocholine + (9Z,12Z,15Z)-Octadecatrienoic acid (R07860, EC 3.1.1.32). Catalysed by phospholipase A1/A2: A593_11690.
* ADP <=> ATP. ATP + NDP <=> ADP + Nucleoside triphosphate (R00331, EC 2.7.4.6). Catalysed by nucleoside-diphosphate kinase: A593_04495.
* L-Glutamate 5-semialdehyde <=> L-Glutamyl 5-phosphate. L-Glutamate 5-semialdehyde + Orthophosphate + NADP+ <=> L-Glutamyl 5-phosphate + NADPH + H+ (R03313, EC 1.2.1.41). Catalysed by glutamate-5-semialdehyde dehydrogenase: A593_15775.
* N-Acetyl-L-glutamate 5-semialdehyde <=> N-Acetyl-L-glutamate 5-phosphate. N-Acetyl-L-glutamate 5-semialdehyde + Orthophosphate + NADP+ <=> N-Acetyl-L-glutamate 5-phosphate + NADPH + H+ (R03443, EC 1.2.1.38). Catalysed by N-acetyl-gamma-glutamyl-phosphate reductase: A593_11355.
* L-Ornithine <=> Putrescine. L-Ornithine <=> Putrescine + CO2 (R00670, EC 4.1.1.17). Catalysed by ornithine decarboxylase: A593_07095.
* N-Methylputrescine <=> 1-Methylpyrrolinium. N-Methylputrescine + Oxygen + H+ <=> 1-Methylpyrrolinium + Hydrogen peroxide + Ammonia (R04027, EC 1.4.3.21). Catalysed by primary-amine oxidase: tynA.
* S-Adenosylmethioninamine + Putrescine <=> Spermidine. S-Adenosylmethioninamine + Putrescine <=> 5'-Methylthioadenosine + Spermidine (R01920, EC 2.5.1.16). Catalysed by spermidine synthase: A593_15045.
* sn-Glycerol 3-phosphate <=> Glycerone phosphate. sn-Glycerol 3-phosphate + NAD+ <=> Glycerone phosphate + NADH + H+ (R00842, EC 1.1.1.94). Catalysed by glycerol-3-phosphate dehydrogenase (NAD(P)+): A593_09975.
* sn-Glycerol 3-phosphate <=> Glycerone phosphate. sn-Glycerol 3-phosphate + NADP+ <=> Glycerone phosphate + NADPH + H+ (R00844, EC 1.1.1.94). Catalysed by glycerol-3-phosphate dehydrogenase (NAD(P)+): A593_09975.
* sn-Glycerol 3-phosphate <=> Glycerone phosphate. sn-Glycerol 3-phosphate + FAD <=> Glycerone phosphate + FADH2 (R00848, EC 1.1.5.3). Catalysed by glycerol-3-phosphate dehydrogenase: A593_03095, glpD (A593_09160); glycerol-3-phosphate dehydrogenase subunit B: A593_03100; glycerol-3-phosphate dehydrogenase subunit C: glpC (A593_03105).
